L_lactis_3A (DriesClose/Validation-PaRMMoSaHN): UDP-N-acetyl-alpha-D-mannosaminouronate biosynthesis
Organism: an organism or community that the file does not name
3 reactions and 1 gene.

reaction | equation | compartment | EC | gene rule | PMID
rxn00292_c0: UDP-N-acetyl-D-glucosamine 2-epimerase | H2O + UDP-N-acetylglucosamine -> UDP + N-Acetyl-D-mannosamine | cytosol | 5.1.3.14 | EABAIN_06810 | -
rxn00297_c0: UDP-N-acetyl-D-glucosamine 2-epimerase | UDP-N-acetylglucosamine <-> UDP-N-acetyl-D-mannosamine | cytosol | 5.1.3.14 | EABAIN_06810 | -
rxn01953_c0: N-acetyl-D-mannosamine N-acetylmannosaminohydrolase | H2O + UDP-N-acetyl-D-mannosamine -> UDP + N-Acetyl-D-mannosamine | cytosol | 5.1.3.14 | EABAIN_06810 | -